One subsystem of C_acetobutylicum (DriesClose/Validation-PaRMMoSaHN), a genome-scale metabolic model of an organism or community that the file does not name: 5 reactions and 7 genes.

- H2O + 2 ATP + L-Glutamine + H2CO3 -> Phosphate + 2 H+ + 2 ADP + L-Glutamate + Carbamoylphosphate in the cytosol. hydrogen-carbonate:L-glutamine amido-ligase (ADP-forming, carbamate-phosphorylating) (EC 6.3.5.5, 2.7.2.9), encoded by BCPNCO_13450 and BCPNCO_13455.
- 2-Oxoglutarate + N2-Succinyl-L-ornithine <-> L-Glutamate + N-Succinyl-L-glutamate 5-semialdehyde in the cytosol. N2-succinyl-L-ornithine:2-oxoglutarate 5-aminotransferase (EC 2.6.1.81), encoded by BCPNCO_02075 or BCPNCO_07445 or BCPNCO_12225.
- ATP + L-Aspartate + Citrulline -> PPi + 2 H+ + AMP + L-Argininosuccinate in the cytosol. L-Citrulline:L-aspartate ligase (AMP-forming) (EC 6.3.4.5), encoded by BCPNCO_05150.
- L-Argininosuccinate <-> Fumarate + L-Arginine in the cytosol. 2-(Nomega-L-arginino)succinate arginine-lyase (fumarate-forming) (EC 4.3.2.1), encoded by BCPNCO_05155.
- NH3 + 2 ATP + H2CO3 -> Phosphate + 2 H+ + 2 ADP + Carbamoylphosphate in the cytosol. rxn07456 (EC 6.3.5.5, 2.7.2.9), encoded by BCPNCO_13450 and BCPNCO_13455.

Genes: BCPNCO_13450, BCPNCO_13455, BCPNCO_05155, BCPNCO_05150, BCPNCO_02075, BCPNCO_07445, BCPNCO_12225

Subsystem: ARGSYN-SUCC-PWY